AGORA2 Bacteroides sp 1 1 14, a genome-scale metabolic model of Bacteroides sp 1 1 14: subsystems with one or two reactions

Aminobenzoate degradation
- 4-nitrophenyl phosphate(2-) + H2O → H+ + phosphate + 4-Hydroxynitrobenzene, p-Nitrophenol in the cytosol. 4-Nitrophenyl phosphate phosphohydrolase (EC 3.1.3.1, 3.1.3.2, 3.1.3.41), encoded by 469585.3.peg.227 or 469585.3.peg.3638.

Glutathione metabolism
- L-cysteinylglycine + H2O → L-cysteine + Glycine in the cytosol. Alanyl Aminopeptidase (Cys-Gly) (EC 3.4.11.1, 3.4.11.2, 3.4.11.23, 3.4.13.-, 3.4.13.18), encoded by 469585.3.peg.1794 or 469585.3.peg.2289 or 469585.3.peg.2856 or 469585.3.peg.3212.

Beta-alanine metabolism
- L-aspartate + H+ → beta-alanine + CO2 in the cytosol. Aspartate 1-Decarboxylase (EC 4.1.1.11, 4.1.1.15), encoded by 469585.3.152.peg.

Benzoate degradation
- 2-Carboxy-2,5-dihydro-5-oxofuran-2-acetate + H+ → 5-Oxo-4,5-dihydrofuran-2-acetate + CO2 in the cytosol. 4-carboxymuconolactone decarboxylase (EC 4.1.1.44), encoded by 469585.3.peg.3090.

Cholesterol metabolism
- Dimethylallyl diphosphate + Isopentenyl diphosphate → Geranyl diphosphate + Diphosphate in the cytosol. Dimethylallyltranstransferase (EC 2.5.1.1), encoded by 469585.3.peg.1939 or 469585.3.peg.3879.
- Geranyl diphosphate + Isopentenyl diphosphate → Farnesyl diphosphate + Diphosphate in the cytosol. Geranyltranstransferase (EC 2.5.1.10), encoded by 469585.3.peg.1939 or 469585.3.peg.3879.

Nucleotide sugar metabolism
- dTTP + D-Glucose 1-phosphate + H+ → dTDP-glucose(2-) + Diphosphate in the cytosol. Glucose-1-Phosphate Thymidylyltransferase (EC 2.7.7.24), encoded by 469585.3.peg.1149 or 469585.3.peg.1985 or 469585.3.peg.2494.
- dTDP-glucose(2-) → dTDP-4-dehydro-6-deoxy-alpha-D-glucose(2-) + H2O in the cytosol. DTDPglucose 4, 6-Dehydratase (EC 4.2.1.46), encoded by 469585.3.peg.1986.

Heparan sulfate degradation
- H2O + Lactulose → D-Fructose + D-Galactose in the cytosol. B-galactosidase (Lactulose), encoded by 469585.3.1059_15.peg or 469585.3.21_12.peg or 469585.3.2208_12.peg or 469585.3.2884_12.peg or 469585.3.758_12.peg or 469585.3.766_12.peg or 469585.3.770_15.peg.

tRNA Charging
- ATP + L-glutamate + tRNA (Glu) → AMP + L-Glutamyl-tRNA(Glu) + Diphosphate in the cytosol. Glutamyl-tRNA synthetase (EC 6.1.1.17), encoded by 469585.3.peg.2812.

Tetrahydrobiopterin metabolism
- GTP + H2O → 7,8-dihydroneopterin 3-triphosphate(4-) + Formate + H+ in the cytosol. GTP Cyclohydrolase I (EC 3.5.4.16), encoded by 469585.3.1704_1.peg.

Miscellaneous
- CO2 + H2O ⇌ H+ + Bicarbonate in the cytosol. Carboxylic Acid Dissociation (EC 4.2.1.1), encoded by 469585.3.peg.4469.

Squalene and cholesterol synthesis
- Isopentenyl diphosphate ⇌ Dimethylallyl diphosphate in the cytosol. Isopentenyl-Diphosphate D-Isomerase (EC 5.3.3.2), encoded by 469585.3.peg.1748.

Glyoxylate and dicarboxylate metabolism
- H+ + (S)-lactaldehyde + NADH ⇌ (S)-propane-1,2-diol + NAD+ in the cytosol. lacaldehyde reductase (S-propane-1,2-diol forming) (EC 1.1.1.77), encoded by 469585.3.peg.3699.
- 2-phosphonatoglycolate(3-) + H2O → glycolate + phosphate in the cytosol. Phosphoglycolate Phosphatase (EC 3.1.3.18), encoded by 469585.3.peg.159 or 469585.3.peg.24.

Oxidative phosphorylation
- H2O + Diphosphate → H+ + 2 phosphate in the cytosol. Inorganic Diphosphatase (EC 3.6.1.1), no gene assigned.
- H2O + triphosphate(5-) → H+ + phosphate + Diphosphate in the cytosol. Inorganic Triphosphatase (EC 3.6.1.25), no gene assigned.

Others
- NADP+ + Protein dithiol ⇌ H+ + NADPH + Protein disulfide in the cytosol. NADPH protein-disulfide oxidoreductase, encoded by 469585.3.peg.827.
- H2O + Peptide-L-methionine + Oxidized thioredoxin ⇌ Peptide-L-methionine (R)-S-oxide + Reduced thioredoxin in the cytosol. Peptide-methionine thioredoxin-disulfide S-oxidoreductase, encoded by 469585.3.peg.4762.

Lipoate metabolism
- ATP + Lipoate ⇌ lipoyl-AMP(1-) + Diphosphate in the cytosol. RE1944 (EC 2.3.1.65), encoded by 469585.3.peg.932.

Zeatin biosynthesis
- 2-[(2R,5Z)-2-Carboxy-4-methylthiazol-5(2H)-ylidene]ethyl phosphate ⇌ 4-Methyl-5-[2-(phosphonooxy)ethyl]-1,3-thiazole-2-carboxylate in the cytosol. Thiazole tautomerase (TenI), encoded by 469585.3.2348_3.peg.